One subsystem of Path2Models BMID000000140209, a genome-scale metabolic model of Frankia sp. (strain EuI1c): 4 reactions and 7 genes.
The model assigns no subsystems; reactions are grouped by the KEGG pathway of their KEGG reaction, so a group may be only a fragment of its pathway. Arrows are two-way because the pipeline did not curate directions.

reaction | equation | compartment | EC | gene rule | PMID
Geranylgeranyl-diphosphate:geranylgeranyl-diphosphate geranylgeranyltransferase | 2 Geranylgeranyl diphosphate <=> diphosphate(3-) + (1R,2R,3R)-prephytoene diphosphate | intracellular | 2.5.1.32, 2.5.1.99 | FraEuI1c_2341 or FraEuI1c_5920 or MetaCyc_GHN6_2371_MONOMER or MetaCyc_GHN6_5961_MONOMER or MetaCyc_GHN6_5962_MONOMER | -
prephytoene diphosphate:geranylgeranyl-diphosphate geranylgeranyltransferase | diphosphate(3-) + 15-cis-phytoene <=> (1R,2R,3R)-prephytoene diphosphate | intracellular | 2.5.1.32 | FraEuI1c_2341 or FraEuI1c_5920 or MetaCyc_GHN6_2371_MONOMER or MetaCyc_GHN6_5961_MONOMER or MetaCyc_GHN6_5962_MONOMER | -
prephytoene diphosphate:geranylgeranyl-diphosphate geranylgeranyltransferase | diphosphate(3-) + all-trans-phytoene <=> (1R,2R,3R)-prephytoene diphosphate | intracellular | 2.5.1.32, 2.5.1.99 | FraEuI1c_2341 or FraEuI1c_5920 | -
15-cis-phytoene:acceptor oxidoreductase | 15-cis-phytoene + an oxidized electron acceptor <=> all-trans-phytofluene + AH2 | intracellular | 1.3.99.-, 1.3.99.28, 1.3.99.29, 1.3.99.30, 1.3.99.31 | MetaCyc_GHN6_2375_MONOMER or MetaCyc_GHN6_2380_MONOMER | -

Subsystem: Carotenoid biosynthesis